# Biosynthesis of cofactors - Propioniciclava coleopterorum
KEGG pathway prv01240
Organism: Propioniciclava coleopterorum (Prokaryotes > Bacteria > Actinomycetota > Propioniciclava)
The steps and any description are KEGG's general ones. This genome's genes are matched to them by orthology.
Only part of this genome's gene assignments is listed here.
Class: Pathway map

Lipoic acid biosynthesis, plants and bacteria, octanoyl-ACP => dihydrolipoyl-E2/H (module M00881, complete in this genome)
1. Octanoyl-[acp] => [Lipoyl-carrier protein E2]-N6-octanoyl-L-lysine. Octanoyl-[acp] + Lipoyl-carrier protein E2 <=> [Lipoyl-carrier protein E2]-N6-octanoyl-L-lysine + Acyl-carrier protein (R12427, EC 2.3.1.181). Catalysed by lipoyl(octanoyl) transferase: lipB (G7070_12300).
2. [Lipoyl-carrier protein E2]-N6-octanoyl-L-lysine => Enzyme N6-(dihydrolipoyl)lysine. [Lipoyl-carrier protein E2]-N6-octanoyl-L-lysine + [Fe-S] cluster scaffold protein carrying a [4Fe-4S]2+ cluster + 2 S-Adenosyl-L-methionine + 2 Reduced [2Fe-2S] ferredoxin + 8 H+ <=> Enzyme N6-(dihydrolipoyl)lysine + [Fe-S] cluster scaffold protein + 2 Hydrogen sulfide + 4 Fe2+ + 2 L-Methionine + 2 5'-Deoxyadenosine + 2 Oxidized [2Fe-2S] ferredoxin (R12423, EC 2.8.1.8). Catalysed by lipoyl synthase: lipA (G7070_12290).
3. From the substrate of step 1: Octanoyl-[acp] => [Glycine cleavage system H]-N6-octanoyl-L-lysine. Octanoyl-[acp] + Glycine cleavage system H <=> [Glycine cleavage system H]-N6-octanoyl-L-lysine + Acyl-carrier protein (R12428, EC 2.3.1.181). Catalysed by lipoyl(octanoyl) transferase: lipB.
4. [Glycine cleavage system H]-N6-octanoyl-L-lysine => Dihydrolipoylprotein. [Glycine cleavage system H]-N6-octanoyl-L-lysine + [Fe-S] cluster scaffold protein carrying a [4Fe-4S]2+ cluster + 2 S-Adenosyl-L-methionine + 2 Reduced [2Fe-2S] ferredoxin + 8 H+ <=> Dihydrolipoylprotein + [Fe-S] cluster scaffold protein + 2 Hydrogen sulfide + 4 Fe2+ + 2 L-Methionine + 2 5'-Deoxyadenosine + 2 Oxidized [2Fe-2S] ferredoxin (R12424, EC 2.8.1.8). Catalysed by lipoyl synthase: lipA.

Pyrimidine ribonucleotide biosynthesis, UMP => UDP/UTP,CDP/CTP (module M00052, partly present)
1. UMP <=> UDP. Reaction R00158.
2. UDP <=> UTP. ATP + UDP <=> ADP + UTP (R00156, EC 2.7.4.6). Catalysed by nucleoside-diphosphate kinase: ndk (G7070_01140).
3. UTP => CTP. ATP + UTP + Ammonia <=> ADP + Orthophosphate + CTP (R00571, EC 6.3.4.2). Catalysed by CTP synthase: G7070_17115. Alternatively: ATP + UTP + L-Glutamine + H2O <=> ADP + Orthophosphate + CTP + L-Glutamate (R00573, EC 6.3.4.2). Catalysed by CTP synthase: G7070_17115.
4. CTP <=> CDP. ATP + CDP <=> ADP + CTP (R00570, EC 2.7.4.6). Catalysed by nucleoside-diphosphate kinase: ndk.

Further reactions
  Cobalt-dihydro-precorrin 6 => Cobalt-precorrin 7. Cobalt-dihydro-precorrin 6 + S-Adenosyl-L-methionine <=> Cobalt-precorrin 7 + S-Adenosyl-L-homocysteine + CO2 (R07774, EC 2.1.1.196). Catalysed by precorrin-6B C5,15-methyltransferase / cobalt-precorrin-6B C5,C15-methyltransferase: cbiE (G7070_09075).
  Cobalt-precorrin 7 => Cobalt-precorrin 8. Cobalt-precorrin 7 + S-Adenosyl-L-methionine <=> Cobalt-precorrin 8 + S-Adenosyl-L-homocysteine (R07775, EC 2.1.1.289). Catalysed by precorrin-6B C5,15-methyltransferase / cobalt-precorrin-6B C5,C15-methyltransferase: cbiE.
  Isochorismate => 2-Succinyl-5-enolpyruvyl-6-hydroxy-3-cyclohexene-1-carboxylate. Isochorismate + 2-Oxoglutarate <=> 2-Succinyl-5-enolpyruvyl-6-hydroxy-3-cyclohexene-1-carboxylate + CO2 (R08165, EC 2.2.1.9). Catalysed by 2-succinyl-5-enolpyruvyl-6-hydroxy-3-cyclohexene-1-carboxylate synthase: menD (G7070_04350).
  (1R,6R)-6-Hydroxy-2-succinylcyclohexa-2,4-diene-1-carboxylate => 2-Succinylbenzoate. 2-Succinylbenzoate + H2O <=> (1R,6R)-6-Hydroxy-2-succinylcyclohexa-2,4-diene-1-carboxylate (R04031, EC 4.2.1.113). Catalysed by o-succinylbenzoate synthase: G7070_04345.
  Precorrin 6Y => Precorrin 8X. 2 S-Adenosyl-L-methionine + Precorrin 6Y <=> 2 S-Adenosyl-L-homocysteine + Precorrin 8X + CO2 (R05149, EC 2.1.1.132). Catalysed by precorrin-6B C5,15-methyltransferase / cobalt-precorrin-6B C5,C15-methyltransferase: cbiE.
  Hydrogenobyrinate a,c diamide => Cob(II)yrinate a,c diamide. Hydrogenobyrinate a,c diamide + Cobalt ion + ATP + H2O <=> Cob(II)yrinate a,c diamide + Orthophosphate + ADP + H+ (R05227, EC 6.6.1.2). Catalysed by cobaltochelatase CobN: cobN (G7070_09110).
  (S)-4-Amino-5-oxopentanoate => 5-Aminolevulinate. 5-Aminolevulinate <=> (S)-4-Amino-5-oxopentanoate (R02272, EC 5.4.3.8). Catalysed by glutamate-1-semialdehyde 2,1-aminomutase: hemL (G7070_11425).
  5-Aminolevulinate => Porphobilinogen. 2 5-Aminolevulinate <=> Porphobilinogen + 2 H2O (R00036, EC 4.2.1.24). Catalysed by porphobilinogen synthase: hemB (G7070_11435).
  Porphobilinogen => Hydroxymethylbilane. 4 Porphobilinogen + H2O <=> Hydroxymethylbilane + 4 Ammonia (R00084, EC 2.5.1.61). Catalysed by hydroxymethylbilane synthase: hemC (G7070_11440).
  Uroporphyrinogen III => Coproporphyrinogen III. Uroporphyrinogen III <=> Coproporphyrinogen III + 4 CO2 (R03197, EC 4.1.1.37). Catalysed by uroporphyrinogen decarboxylase: hemE (G7070_11450).
  Riboflavin => FMN. ATP + Riboflavin <=> ADP + FMN (R00549, EC 2.7.1.26). Catalysed by riboflavin kinase / FMN adenylyltransferase: G7070_13590.
  FMN => FAD. ATP + FMN <=> Diphosphate + FAD (R00161, EC 2.7.7.2). Catalysed by riboflavin kinase / FMN adenylyltransferase: G7070_13590.
  Demethylmenaquinol => Menaquinol. Demethylmenaquinol + S-Adenosyl-L-methionine <=> Menaquinol + S-Adenosyl-L-homocysteine (R09736, EC 2.1.1.163). Catalysed by demethylmenaquinone methyltransferase / 2-methoxy-6-polyprenyl-1,4-benzoquinol methylase: G7070_03385.
  2-Methoxy-6-all-trans-polyprenyl-1,4-benzoquinol => 5-Methoxy-2-methyl-3-(all-trans-polyprenyl)benzene-1,4-diol. S-Adenosyl-L-methionine + 2-Methoxy-6-all-trans-polyprenyl-1,4-benzoquinol <=> S-Adenosyl-L-homocysteine + 5-Methoxy-2-methyl-3-(all-trans-polyprenyl)benzene-1,4-diol (R09737, EC 2.1.1.201). Catalysed by demethylmenaquinone methyltransferase / 2-methoxy-6-polyprenyl-1,4-benzoquinol methylase: G7070_03385.
  Cob(II)yrinate a,c diamide => Adenosyl cobyrinate a,c diamide. 2 ATP + 2 Cob(II)yrinate a,c diamide + [Reduced NADPH---hemoprotein reductase] <=> 2 Triphosphate + 2 Adenosyl cobyrinate a,c diamide + [Oxidized NADPH---hemoprotein reductase] (R12184, EC 2.5.1.17). Catalysed by cob(I)alamin adenosyltransferase: cobO (G7070_09085).
  Adenosyl cobyrinate a,c diamide => Adenosyl cobyrinate hexaamide. Adenosyl cobyrinate a,c diamide + 4 L-Glutamine + 4 ATP + 4 H2O <=> Adenosyl cobyrinate hexaamide + 4 L-Glutamate + 4 Orthophosphate + 4 ADP (R05225, EC 6.3.5.10). Catalysed by adenosylcobyric acid synthase: G7070_08475.
  Dimethylbenzimidazole => N1-(5-Phospho-alpha-D-ribosyl)-5,6-dimethylbenzimidazole. Nicotinate D-ribonucleotide + Dimethylbenzimidazole <=> Nicotinate + N1-(5-Phospho-alpha-D-ribosyl)-5,6-dimethylbenzimidazole + H+ (R04148, EC 2.4.2.21). Catalysed by nicotinate-nucleotide--dimethylbenzimidazole phosphoribosyltransferase: cobT (G7070_09730).
  Adenosine-GDP-cobinamide + alpha-Ribazole => Cobamide coenzyme. Cobamide coenzyme + GMP <=> Adenosine-GDP-cobinamide + alpha-Ribazole (R05223, EC 2.7.8.26). Catalysed by adenosylcobinamide-GDP ribazoletransferase: G7070_09725.
  D-Fructose 6-phosphate => D-Mannose 6-phosphate. D-Mannose 6-phosphate <=> D-Fructose 6-phosphate (R00772, EC 5.3.1.8). Catalysed by mannose-6-phosphate isomerase: manA (G7070_00410), G7070_04640.
  7,8-Dihydroneopterin => 6-(Hydroxymethyl)-7,8-dihydropterin. 7,8-Dihydroneopterin <=> Glycolaldehyde + 6-(Hydroxymethyl)-7,8-dihydropterin (R03504, EC 4.1.2.25). Catalysed by 7,8-dihydroneopterin aldolase/epimerase/oxygenase: folB (G7070_05120).
  6-(Hydroxymethyl)-7,8-dihydropterin => Dihydropteroate. 6-(Hydroxymethyl)-7,8-dihydropterin + 4-Aminobenzoate <=> Dihydropteroate + H2O (R03066, EC 2.5.1.15). Catalysed by dihydropteroate synthase: folP (G7070_05125).
  6-Hydroxymethyl-7,8-dihydropterin diphosphate => Dihydropteroate. 6-Hydroxymethyl-7,8-dihydropterin diphosphate + 4-Aminobenzoate <=> Diphosphate + Dihydropteroate (R03067, EC 2.5.1.15). Catalysed by dihydropteroate synthase: folP.
  Dihydropteroate => Dihydrofolate. ATP + Dihydropteroate + L-Glutamate <=> ADP + Orthophosphate + Dihydrofolate (R02237, EC 6.3.2.12, 6.3.2.17). Catalysed by dihydrofolate synthase / folylpolyglutamate synthase: G7070_01150.
  D-Glucose 1-phosphate => UDP-glucose. UTP + D-Glucose 1-phosphate <=> Diphosphate + UDP-glucose (R00289, EC 2.7.7.9). Catalysed by UTP--glucose-1-phosphate uridylyltransferase: G7070_04530.
  Pyridoxine phosphate => Pyridoxal phosphate. Pyridoxine phosphate + Oxygen <=> Hydrogen peroxide + Pyridoxal phosphate (R00278, EC 1.4.3.5). Catalysed by pyridoxamine 5'-phosphate oxidase: pdxH (G7070_07320).
  Pantetheine 4'-phosphate => Dephospho-CoA. ATP + Pantetheine 4'-phosphate <=> Diphosphate + Dephospho-CoA (R03035, EC 2.7.7.3). Catalysed by pantetheine-phosphate adenylyltransferase: coaD (G7070_13750).
  L-Glutamine => Carbamoyl phosphate. 2 ATP + L-Glutamine + HCO3- + H2O <=> 2 ADP + Orthophosphate + L-Glutamate + Carbamoyl phosphate (R00575, EC 6.3.5.5). Catalysed by carbamoyl-phosphate synthase large subunit: carB (G7070_16395); carbamoyl-phosphate synthase small subunit: carA (G7070_16400).
  Orotate + 5-Phospho-alpha-D-ribose 1-diphosphate => Orotidine 5'-phosphate. Orotidine 5'-phosphate + Diphosphate <=> Orotate + 5-Phospho-alpha-D-ribose 1-diphosphate (R01870, EC 2.4.2.10). Catalysed by orotate phosphoribosyltransferase: G7070_10955.
  Orotidine 5'-phosphate => UMP. Orotidine 5'-phosphate <=> UMP + CO2 (R00965, EC 4.1.1.23). Catalysed by orotidine-5'-phosphate decarboxylase: pyrF (G7070_16385).
  (8S)-3',8-Cyclo-7,8-dihydroguanosine 5'-triphosphate => Precursor Z. (8S)-3',8-Cyclo-7,8-dihydroguanosine 5'-triphosphate + H2O <=> Precursor Z + Diphosphate (R11372, EC 4.6.1.17). Catalysed by cyclic pyranopterin monophosphate synthase: G7070_12350.
  ADP => ATP. ATP + NDP <=> ADP + Nucleoside triphosphate (R00331, EC 2.7.4.6). Catalysed by nucleoside-diphosphate kinase: ndk.
  Tetrahydrofolate => 5,10-Methylenetetrahydrofolate. 5,10-Methylenetetrahydrofolate + Glycine + H2O <=> Tetrahydrofolate + L-Serine (R00945, EC 2.1.2.1). Catalysed by glycine hydroxymethyltransferase: G7070_04735.
  Heme O => Heme A. Heme O + H2O + 2 Acceptor <=> Heme A + 2 Reduced acceptor (R07412, EC 1.17.99.9). Catalysed by heme a synthase: G7070_12935, G7070_13010.
  GTP => 7,8-Dihydroneopterin 3'-triphosphate. GTP + H2O <=> 7,8-Dihydroneopterin 3'-triphosphate + Formate (R00424, EC 3.5.4.16). Catalysed by GTP cyclohydrolase IA: folE (G7070_05130).
  Tetrahydrofolate <=> THF-L-glutamate. ATP + Tetrahydrofolate + L-Glutamate <=> ADP + Orthophosphate + THF-L-glutamate (R00942, EC 6.3.2.17). Catalysed by dihydrofolate synthase / folylpolyglutamate synthase: G7070_01150.
  5-(2-Hydroxyethyl)-4-methylthiazole => 4-Methyl-5-(2-phosphooxyethyl)thiazole. ATP + 5-(2-Hydroxyethyl)-4-methylthiazole <=> ADP + 4-Methyl-5-(2-phosphooxyethyl)thiazole (R04448, EC 2.7.1.50). Catalysed by hydroxyethylthiazole kinase: G7070_07305.
  Enzyme N6-(dihydrolipoyl)lysine <=> Enzyme N6-(lipoyl)lysine. Enzyme N6-(dihydrolipoyl)lysine + NAD+ <=> Enzyme N6-(lipoyl)lysine + NADH + H+ (R07618, EC 1.8.1.4). Catalysed by dihydrolipoyl dehydrogenase: lpdA (G7070_16000).
  Pyridoxal <=> Pyridoxal phosphate. ATP + Pyridoxal <=> ADP + Pyridoxal phosphate (R00174, EC 2.7.1.35). Catalysed by pyridoxine kinase: pdxY (G7070_16010).
  Cob(I)alamin => Cobamide coenzyme. ATP + Cob(I)alamin <=> Triphosphate + Cobamide coenzyme (R01492, EC 2.5.1.17). Catalysed by cob(I)alamin adenosyltransferase: cobO.
  Pyridoxine <=> Pyridoxine phosphate. ATP + Pyridoxine <=> ADP + Pyridoxine phosphate (R01909, EC 2.7.1.35). Catalysed by pyridoxine kinase: pdxY.
  THF-polyglutamate <=> THF-polyglutamate. ATP + THF-polyglutamate(n) + L-Glutamate <=> ADP + Orthophosphate + THF-polyglutamate(n+1) (R04241, EC 6.3.2.17). Catalysed by dihydrofolate synthase / folylpolyglutamate synthase: G7070_01150.

Modules complete in this genome
  Adenine ribonucleotide biosynthesis, IMP => ADP,ATP (M00049)
  Coenzyme A biosynthesis, pantothenate => CoA (M00120)
  Lipoic acid biosynthesis, plants and bacteria, octanoyl-ACP => dihydrolipoyl-E2/H (M00881)
